Lactobacillus delbrueckii subsp. bulgaricus strain Lb1-WT (Tjmoutinho/Lactobacillus): Glycerophospholipid metabolism
Organism: Lactobacillus delbrueckii subsp. bulgaricus
9 reactions and 12 genes.
The model file names no subsystems; reactions are grouped by the subsystem or pathway that their identifiers have in BiGG, VMH, KEGG or MetaCyc, so a group may be only a fragment of its pathway.

- H2O + Glycerophosphocholine → H+ + Glycerol-3-phosphate + Choline in the cytosol. sn-Glycero-3-phosphocholine glycerophosphohydrolase (EC 3.1.4.2, 3.1.4.46), encoded by 1585_._17_._peg_._1119 or 1585_._17_._peg_._1122.
- NADP + Glycerol-3-phosphate ⇌ NADPH + H+ + Glycerone-phosphate in the cytosol. sn-Glycerol-3-phosphate:NADP+ 2-oxidoreductase (EC 1.1.1.94), encoded by (1585_._17_._peg_._1154 or 1585_._17_._peg_._1674) or (1585_._17_._peg_._1154 or 1585_._17_._peg_._1674).
- NAD + Glycerol-3-phosphate ⇌ NADH + H+ + Glycerone-phosphate in the cytosol. sn-Glycerol-3-phosphate:NAD+ 2-oxidoreductase (EC 1.1.1.8, 1.1.1.94), encoded by (1585_._17_._peg_._1154 or 1585_._17_._peg_._1674) or (1585_._17_._peg_._1154 or 1585_._17_._peg_._1674).
- Glycerone-phosphate + Acyl-CoA ⇌ CoA + Acylglycerone phosphate in the cytosol. Acyl-CoA:glycerone-phosphate O-acyltransferase (EC 2.3.1.42), encoded by 1585_._17_._peg_._260 or 1585_._17_._peg_._261 or 1585_._17_._peg_._262 or 1585_._17_._peg_._447.
- H2O + Glycerophosphoethanolamine ⇌ H+ + Glycerol-3-phosphate + Aminoethanol in the cytosol. sn-Glycero-3-phosphoethanolamine glycerophosphohydrolase (EC 3.1.4.2, 3.1.4.46), encoded by 1585_._17_._peg_._1119 or 1585_._17_._peg_._1122.
- CTP + Glycerol-3-phosphate ⇌ PPi + CDPglycerol in the cytosol. CTP:sn-glycerol-3-phosphate cytidylyltransferase (EC 2.7.7.39), encoded by 1585_._17_._peg_._1131.
- Aminoethanol ⇌ NH3 + Acetaldehyde in the cytosol. ethanolamine ammonia-lyase (acetaldehyde-forming) (EC 4.3.1.7), encoded by 1585_._17_._peg_._459.
- ATP + Choline ⇌ ADP + H+ + Phosphocholine in the cytosol. ATP:choline phosphotransferase (EC 2.7.1.32), encoded by 1585_._17_._peg_._757.
- CTP + Phosphoethanolamine ⇌ PPi + CDPethanolamine in the cytosol. CTP:ethanolamine-phosphate cytidylyltransferase (EC 2.7.7.14), encoded by 1585_._17_._peg_._1306.

Genes: 1585_._17_._peg_._459, 1585_._17_._peg_._1154, 1585_._17_._peg_._1674, 1585_._17_._peg_._1119, 1585_._17_._peg_._1122, 1585_._17_._peg_._1306, 1585_._17_._peg_._757, 1585_._17_._peg_._260, 1585_._17_._peg_._261, 1585_._17_._peg_._262, 1585_._17_._peg_._447, 1585_._17_._peg_._1131